Cardiolipin Biosynthesis CL(12:0/i-13:0/i-22:0/i-24:0) (SMP0267911)

Organism: Mus musculus
Category: Metabolite Pathway / Metabolic

Description
Cardiolipin (CL) is an important component of the inner mitochondrial membrane where it constitutes about 20% of the total lipid composition. It is essential for the optimal function of numerous enzymes that are involved in mitochondrial energy metabolism (Wikipedia). Cardiolipin biosynthesis occurs mainly in the mitochondria, but there also exists an alternative synthesis route for CDP-diacylglycerol that takes place in the endoplasmic reticulum. This second route may supplement this pathway. All membrane-localized enzymes are coloured dark green in the image. First, dihydroxyacetone phosphate (or glycerone phosphate) from glycolysis is used by the cytosolic enzyme glycerol-3-phosphate dehydrogenase [NAD(+)] to synthesize sn-glycerol 3-phosphate. Second, the mitochondrial outer membrane enzyme glycerol-3-phosphate acyltransferase esterifies an acyl-group to the sn-1 position of sn-glycerol 3-phosphate to form 1-acyl-sn-glycerol 3-phosphate (lysophosphatidic acid or LPA). Third, the enzyme 1-acyl-sn-glycerol-3-phosphate acyltransferase converts LPA into phosphatidic acid (PA or 1,2-diacyl-sn-glycerol 3-phosphate) by esterifying an acyl-group to the sn-2 position of the glycerol backbone. PA is then transferred to the inner mitochondrial membrane to continue cardiolipin synthesis. Fourth, magnesium-dependent phosphatidate cytidylyltransferase catalyzes the conversion of PA into CDP-diacylglycerol. Fifth, CDP-diacylglycerol--glycerol-3-phosphate 3-phosphatidyltransferase synthesizes phosphatidylglycerophosphate (PGP). Sixth, phosphatidylglycerophosphatase and protein-tyrosine phosphatase dephosphorylates PGP to form phosphatidylglycerol (PG). Last, cardiolipin synthase catalyzes the synthesis of cardiolipin by transferring a phosphatidyl group from a second CDP-diacylglycerol to PG. It requires a divalent metal cation cofactor.

Proteins
Glycerol-3-phosphate dehydrogenase [NAD(+)], cytoplasmic (Gpd1, P13707); Glycerol-3-phosphate dehydrogenase [NAD(+)], cytoplasmic (Gpd1, Q5DTS5); 1-Acyl-sn-glycerol-3-phosphate acyltransferase epsilon (Agpat5, Q9D1E8); 1-acyl-sn-glycerol-3-phosphate acyltransferase epsilon (Agpat5, Q8CGN6); Phosphatidate cytidylyltransferase 2 (Cds2, Q99L43); Phosphatidate cytidylyltransferase 2 (Cds2, Q6NSU1); CDP-diacylglycerol--glycerol-3-phosphate 3-phosphatidyltransferase, mitochondrial (Pgs1, Q8BHF7); CDP-diacylglycerol--glycerol-3-phosphate 3-phosphatidyltransferase, mitochondrial (Pgs1, Q8R4R7); Phosphatidylglycerophosphatase and protein-tyrosine phosphatase 1 (Ptpmt1, Q66GT5); Phosphatidylglycerophosphatase and protein-tyrosine phosphatase 1 (Ptpmt1, Q9D622); Glycerol-3-phosphate acyltransferase; Cardiolipin synthase

Genes in the diagram
Gpam, Crls1

Metabolites
CDP-DG(i-22:0/i-24:0); Coenzyme A; Cytidine monophosphate; Cytidine triphosphate; Dihydroxyacetone phosphate; Glycerol 3-phosphate; Hydrogen Ion; Isotridecanoyl-CoA; Lauroyl-CoA; LysoPA(12:0/0:0); NAD; NADH; PG(16:0/16:0); Phosphate; Pyrophosphate; Water

Reactions among these elements
1. Dihydroxyacetone phosphate + NADH => Glycerol 3-phosphate + NAD; catalyst: Glycerol-3-phosphate dehydrogenase [NAD(+)], cytoplasmic (Gpd1)
2. Lauroyl-CoA + Glycerol 3-phosphate => Coenzyme A + LysoPA(12:0/0:0); catalyst: Glycerol-3-phosphate acyltransferase (Gpam), glycerol-3-phosphate acyltransferase

References
PMID 3027100, PMID 3755721, PMID 3015943, PMID 1721057, PMID 16682971, PMID 16141072